A KEGG organism pathway
Organism: Mycobacterium tuberculosis CCDC5180 (Prokaryotes > Bacteria > Actinomycetota > Mycobacterium)
Derived from the reference map by orthology, which does not show that the pathway is active here.

[Reaction sequence 1]
(1) D-Fructose 6-phosphate <=> D-Mannose 6-phosphate. D-Mannose 6-phosphate <=> D-Fructose 6-phosphate (R00772, EC 5.3.1.8). Catalysed by mannose-6-phosphate isomerase: CCDC5180_2966.
(2) D-Mannose 6-phosphate <=> D-Mannose 1-phosphate (R01818, EC 5.4.2.8). Catalysed by phosphomannomutase: CCDC5180_3017, CCDC5180_2968.
(3) D-Mannose 1-phosphate => GDP-mannose. GTP + D-Mannose 1-phosphate <=> Diphosphate + GDP-mannose (R00885, EC 2.7.7.13). Catalysed by mannose-1-phosphate guanylyltransferase: CCDC5180_2975.

[Reaction sequence 2]
(1) GDP-mannose => GDP-4-dehydro-6-deoxy-D-mannose. GDP-mannose <=> GDP-4-dehydro-6-deoxy-D-mannose + H2O (R00888, EC 4.2.1.47). Catalysed by GDPmannose 4,6-dehydratase: CCDC5180_1396.
(2) GDP-4-dehydro-6-deoxy-D-mannose <=> GDP-6-deoxy-D-mannose. GDP-6-deoxy-D-mannose + NAD+ <=> GDP-4-dehydro-6-deoxy-D-mannose + NADH + H+ (R03397, EC 1.1.1.281). Catalysed by GDP-4-dehydro-6-deoxy-D-mannose reductase: CCDC5180_0098. Alternatively: GDP-6-deoxy-D-mannose + NADP+ <=> GDP-4-dehydro-6-deoxy-D-mannose + NADPH + H+ (R03399, EC 1.1.1.281). Catalysed by GDP-4-dehydro-6-deoxy-D-mannose reductase: CCDC5180_0098.

[Further reactions]
* GDP-4-dehydro-6-deoxy-D-mannose => GDP-L-fucose. GDP-L-fucose + NADP+ <=> GDP-4-dehydro-6-deoxy-D-mannose + NADPH + H+ (R05692, EC 1.1.1.271). Catalysed by GDP-L-fucose synthase: CCDC5180_1397.
* D-Fructose 6-phosphate => D-Fructose 1,6-bisphosphate. ATP + D-Fructose 6-phosphate <=> ADP + D-Fructose 1,6-bisphosphate (R00756, EC 2.7.1.11). Catalysed by 6-phosphofructokinase 2: CCDC5180_1853; ATP-dependent phosphofructokinase / diphosphate-dependent phosphofructokinase: CCDC5180_2730.
* D-Fructose 1,6-bisphosphate => D-Fructose 6-phosphate. D-Fructose 1,6-bisphosphate + H2O <=> D-Fructose 6-phosphate + Orthophosphate (R00762, EC 3.1.3.11). Catalysed by fructose-1,6-bisphosphatase II: CCDC5180_1007.
* D-Fructose 6-phosphate <=> D-Fructose 1,6-bisphosphate. Diphosphate + D-Fructose 6-phosphate <=> Orthophosphate + D-Fructose 1,6-bisphosphate (R00764, EC 2.7.1.90). Catalysed by ATP-dependent phosphofructokinase / diphosphate-dependent phosphofructokinase: CCDC5180_2730.
* D-Fructose 1,6-bisphosphate <=> D-Glyceraldehyde 3-phosphate. D-Fructose 1,6-bisphosphate <=> Glycerone phosphate + D-Glyceraldehyde 3-phosphate (R01068, EC 4.1.2.13). Catalysed by fructose-bisphosphate aldolase, class II: CCDC5180_0336.
* D-Glyceraldehyde 3-phosphate <=> Glycerone phosphate (R01015, EC 5.3.1.1). Catalysed by triosephosphate isomerase (TIM): CCDC5180_1325.
* D-Fructose 1-phosphate <=> Glycerone phosphate + D-Glyceraldehyde (R02568, EC 4.1.2.13). Catalysed by fructose-bisphosphate aldolase, class II: CCDC5180_0336.
* L-Fuculose 1-phosphate => (S)-Lactaldehyde + Glycerone phosphate. L-Fuculose 1-phosphate <=> Glycerone phosphate + (S)-Lactaldehyde (R02262, EC 4.1.2.17). Catalysed by L-fuculose-phosphate aldolase: CCDC5180_0664.
* D-Allose 6-phosphate <=> D-Allulose 6-phosphate (R09030, EC 5.3.1.6). Catalysed by ribose 5-phosphate isomerase B: CCDC5180_2246.

This pathway is Fructose and mannose metabolism - Mycobacterium tuberculosis CCDC5180.
KEGG pathway mtl00051
Class: Metabolism > Carbohydrate metabolism

[Modules complete in this genome]
* GDP-L-Fuc biosynthesis, GDP-Man => GDP-L-Fuc (M01016)
* GDP-Man biosynthesis, Fru-6P => GDP-Man (M01000)
* GDP-D-Rha biosynthesis, GDP-Man => GDP-D-Rha (M01018)
